One subsystem of AGORA2 Salmonella enterica subsp enterica serovar Typhi str CT18, a genome-scale metabolic model of Salmonella enterica subsp enterica serovar Typhi str CT18, version 2.01: 9 reactions and 9 genes.

1. D-2,3-Dikety 4-deoxy-epi-inisitol dehydratase, EC 3.7.1.22
   D-2,3-Diketo 4-deoxy-epi-inositol + H2O → 5-Deoxy glucuronic acid + H+  (cytosol)
   Genes: STY2233

2. 1-Phosphatidyl-1D-Myo-Inositol-3, 4-Bisphosphate 4-Phosphohydrolase, EC 3.1.3.66
   H2O + 1-phosphatidyl-1D-myo-inositol 3,4-bisphosphate(5-) → 1-phosphatidyl-1D-myo-inositol 3-phosphate(3-) + phosphate  (cytosol)
   Genes: STY4762

3. Inositol-1, 4, 5-Trisphosphate 3-Kinase
   ATP + 1D-myo-inositol 1,4,5-trisphosphate(6-) → ADP + H+ + 1D-myo-inositol 1,3,4,5-tetrakisphosphate(8-)  (cytosol)
   Genes: NP_455472.1 or STY0986

4. Myo-Inositol 1-Phosphatase, EC 3.1.3.25
   H2O + 1D-myo-inositol 1-phosphate(2-) → myo-inositol + phosphate  (cytosol)
   Genes: STY2792

5. Inositol-3, 4-Bisphosphate 4-Phosphatase, EC 3.1.3.66
   H2O + 1D-myo-Inositol 3,4-bisphosphate → 1D-myo-inositol 3-phosphate(2-) + phosphate  (cytosol)
   Genes: STY4762

6. Myo-Inositol 3-Phosphatase, EC 3.1.3.25
   H2O + 1D-myo-inositol 3-phosphate(2-) → myo-inositol + phosphate  (cytosol)
   Genes: STY2792

7. Myo-Inositol 4-Phosphatase, EC 3.1.3.25
   H2O + 1D-myo-inositol 4-phosphate(2-) → myo-inositol + phosphate  (cytosol)
   Genes: STY2792

8. myo-Inositol-hexakisphosphate 6-phosphohydrolase
   H2O + myo-inositol hexakisphosphate(12-) ⇌ myo-inositol 1,3,4,5,6-pentakisphosphate(10-) + phosphate  (cytosol)
   Genes: STY2431 or NP_458986.1 or STY4925

9. Phosphatidylinositol-3,4,5-trisphosphate 3-phosphohydrolase
   H2O + 1-phosphatidyl-1D-myo-inositol 3,4,5-trisphosphate(7-) ⇌ phosphatidylinositol 4,5-bisphosphate + phosphate  (cytosol)
   Genes: NP_456546.1

Genes: STY2233, STY4762, NP_455472.1, STY0986, STY2792, STY2431, NP_458986.1, STY4925, NP_456546.1

Subsystem: Inositol phosphate metabolism